AGORA2 Streptococcus pneumoniae 2081685: NAD metabolism
Organism: Streptococcus pneumoniae 2081685
11 reactions and 9 genes.

- ATP + NAD+ => ADP + H+ + NADP+ in the cytosol. NAD Kinase (EC 2.7.1.23), encoded by AMCSP10_RS07415.
- dTTP + NAD+ => dTDP + H+ + NADP+ in the cytosol. NAD kinase (dTTP) (EC 2.7.1.23), encoded by AMCSP10_RS07415.
- 2 H+ + 5-Phospho-alpha-D-ribose 1-diphosphate + quinolinate(2-) => CO2 + Nicotinate D-ribonucleotide + Diphosphate in the cytosol. Nicotinate-Nucleotide Diphosphorylase (Carboxylating) (EC 2.4.2.19), encoded by 914138.3.1885.peg.
- ATP + H+ + Nicotinate D-ribonucleotide => Deamino-NAD+ + Diphosphate in the cytosol. Nicotinate-Nucleotide Adenylyltransferase (EC 2.7.7.1, 2.7.7.18), encoded by 914138.3.1576_4.peg.
- ATP + Deamino-NAD+ + Ammonium => AMP + H+ + NAD+ + Diphosphate in the cytosol. NAD synthase (nh3) (EC 6.3.1.5, 6.3.5.1), encoded by 914138.3.1265.peg.
- 5,6-Dimethylbenzimidazole + Nicotinate D-ribonucleotide => N1-(5-Phospho-alpha-D-ribosyl)-5,6-dimethylbenzimidazole + H+ + Nicotinate in the cytosol. Nicotinate-nucleotide dimethylbenzimidazole phosphoribosyltransferase (EC 2.4.2.21), no gene assigned.
- H+ + Nicotinate + 5-Phospho-alpha-D-ribose 1-diphosphate => Nicotinate D-ribonucleotide + Diphosphate in the cytosol. NAPRTase (EC 2.4.2.11), encoded by AMCSP10_RS09200.
- H+ + Nicotinate + alpha-D-Ribose 1-phosphate <=> Nicotinate D-ribonucleoside + phosphate in the cytosol. nucleotide phosphatase (EC 2.4.2.1), encoded by AMCSP10_RS06090 or AMCSP10_RS06110.
- Hydrogen peroxide + H+ + NADH => 2 H2O + NAD+ in the cytosol. NADH peroxidase, encoded by AMCSP10_RS09430.
- phosphate + N-Ribosylnicotinamide <=> H+ + Nicotinamide + alpha-D-Ribose 1-phosphate in the cytosol. Purine-Nucleoside Phosphorylase (EC 2.4.2.-, 2.4.2.1), encoded by (AMCSP10_RS06110 or AMCSP10_RS06090) or AMCSP10_RS06090.
- H2O + Nicotinamide => Nicotinate + Ammonium in the cytosol. nicotinamidase (EC 3.5.1.19), encoded by AMCSP10_RS09940.

Genes: AMCSP10_RS07415, 914138.3.1265.peg, AMCSP10_RS09200, AMCSP10_RS09940, 914138.3.1576_4.peg, 914138.3.1885.peg, AMCSP10_RS06090, AMCSP10_RS06110, AMCSP10_RS09430